Pathway: Metabolic pathways - Persephonella marina (part 1 of 5)
KEGG pathway pmx01100
Organism: Persephonella marina (Prokaryotes > Bacteria > Aquificota > Persephonella)
Projected from a reference pathway through KEGG orthologs, so not all of it need apply to this organism.
Class: Pathway map

Fatty acid biosynthesis, elongation (module M00083, complete in this genome)
(1) Acetyl-[acyl-carrier protein] + Malonyl-[acyl-carrier protein] <=> Acetoacetyl-[acp]. Acetyl-[acyl-carrier protein] + Malonyl-[acyl-carrier protein] <=> Acetoacetyl-[acp] + CO2 + Acyl-carrier protein (R04355, EC 2.3.1.179). Catalysed by 3-oxoacyl-[acyl-carrier-protein] synthase II: fabF (PERMA_0509).
(2) Acetoacetyl-[acp] <=> (3R)-3-Hydroxybutanoyl-[acyl-carrier protein]. (3R)-3-Hydroxybutanoyl-[acyl-carrier protein] + NADP+ <=> Acetoacetyl-[acp] + NADPH + H+ (R04533, EC 1.1.1.100). Catalysed by 3-oxoacyl-[acyl-carrier protein] reductase: fabG (PERMA_0507), PERMA_1399.
(3) (3R)-3-Hydroxybutanoyl-[acyl-carrier protein] <=> But-2-enoyl-[acyl-carrier protein]. (3R)-3-Hydroxybutanoyl-[acyl-carrier protein] <=> But-2-enoyl-[acyl-carrier protein] + H2O (R04428, EC 4.2.1.59). Catalysed by 3-hydroxyacyl-[acyl-carrier-protein] dehydratase: fabZ (PERMA_1468).
(4) But-2-enoyl-[acyl-carrier protein] <=> Butyryl-[acp]. Butyryl-[acp] + NAD+ <=> But-2-enoyl-[acyl-carrier protein] + NADH + H+ (R04429, EC 1.3.1.9). Catalysed by enoyl-[acyl-carrier protein] reductase I: PERMA_1874. Alternatively: Butyryl-[acp] + NADP+ <=> But-2-enoyl-[acyl-carrier protein] + NADPH + H+ (R04430, EC 1.3.1.10). Catalysed by enoyl-[acyl-carrier protein] reductase I: PERMA_1874.
(5) Butyryl-[acp] + Malonyl-[acyl-carrier protein] <=> 3-Oxohexanoyl-[acp]. Butyryl-[acp] + Malonyl-[acyl-carrier protein] <=> 3-Oxohexanoyl-[acp] + CO2 + Acyl-carrier protein (R04952, EC 2.3.1.179). Catalysed by 3-oxoacyl-[acyl-carrier-protein] synthase II: fabF.
(6) 3-Oxohexanoyl-[acp] <=> (3R)-3-Hydroxyhexanoyl-[acyl-carrier protein]. (3R)-3-Hydroxyhexanoyl-[acyl-carrier protein] + NADP+ <=> 3-Oxohexanoyl-[acp] + NADPH + H+ (R04953, EC 1.1.1.100). Catalysed by 3-oxoacyl-[acyl-carrier protein] reductase: fabG, PERMA_1399.
(7) (3R)-3-Hydroxyhexanoyl-[acyl-carrier protein] <=> trans-Hex-2-enoyl-[acp]. (3R)-3-Hydroxyhexanoyl-[acyl-carrier protein] <=> trans-Hex-2-enoyl-[acp] + H2O (R04954, EC 4.2.1.59). Catalysed by 3-hydroxyacyl-[acyl-carrier-protein] dehydratase: fabZ.
(8) trans-Hex-2-enoyl-[acp] <=> Hexanoyl-[acp]. Hexanoyl-[acp] + NAD+ <=> trans-Hex-2-enoyl-[acp] + NADH + H+ (R04955, EC 1.3.1.9). Catalysed by enoyl-[acyl-carrier protein] reductase I: PERMA_1874. Alternatively: Hexanoyl-[acp] + NADP+ <=> trans-Hex-2-enoyl-[acp] + NADPH + H+ (R04956, EC 1.3.1.10). Catalysed by enoyl-[acyl-carrier protein] reductase I: PERMA_1874.
(9) Hexanoyl-[acp] + Malonyl-[acyl-carrier protein] <=> 3-Oxooctanoyl-[acp]. Hexanoyl-[acp] + Malonyl-[acyl-carrier protein] <=> 3-Oxooctanoyl-[acp] + CO2 + Acyl-carrier protein (R04957, EC 2.3.1.179). Catalysed by 3-oxoacyl-[acyl-carrier-protein] synthase II: fabF.
(10) 3-Oxooctanoyl-[acp] <=> (3R)-3-Hydroxyoctanoyl-[acyl-carrier protein]. (3R)-3-Hydroxyoctanoyl-[acyl-carrier protein] + NADP+ <=> 3-Oxooctanoyl-[acp] + NADPH + H+ (R04536, EC 1.1.1.100). Catalysed by 3-oxoacyl-[acyl-carrier protein] reductase: fabG, PERMA_1399.
(11) (3R)-3-Hydroxyoctanoyl-[acyl-carrier protein] <=> trans-Oct-2-enoyl-[acp]. (3R)-3-Hydroxyoctanoyl-[acyl-carrier protein] <=> trans-Oct-2-enoyl-[acp] + H2O (R04537, EC 4.2.1.59). Catalysed by 3-hydroxyacyl-[acyl-carrier-protein] dehydratase: fabZ.
(12) trans-Oct-2-enoyl-[acp] <=> Octanoyl-[acp]. Octanoyl-[acp] + NAD+ <=> trans-Oct-2-enoyl-[acp] + NADH + H+ (R04958, EC 1.3.1.9). Catalysed by enoyl-[acyl-carrier protein] reductase I: PERMA_1874. Alternatively: Octanoyl-[acp] + NADP+ <=> trans-Oct-2-enoyl-[acp] + NADPH + H+ (R04959, EC 1.3.1.10). Catalysed by enoyl-[acyl-carrier protein] reductase I: PERMA_1874.
(13) Octanoyl-[acp] + Malonyl-[acyl-carrier protein] <=> 3-Oxodecanoyl-[acp]. Octanoyl-[acp] + Malonyl-[acyl-carrier protein] <=> 3-Oxodecanoyl-[acp] + CO2 + Acyl-carrier protein (R04960, EC 2.3.1.179). Catalysed by 3-oxoacyl-[acyl-carrier-protein] synthase II: fabF.
(14) 3-Oxodecanoyl-[acp] <=> (3R)-3-Hydroxydecanoyl-[acyl-carrier protein]. (3R)-3-Hydroxydecanoyl-[acyl-carrier protein] + NADP+ <=> 3-Oxodecanoyl-[acp] + NADPH (R04534, EC 1.1.1.100). Catalysed by 3-oxoacyl-[acyl-carrier protein] reductase: fabG, PERMA_1399.
(15) (3R)-3-Hydroxydecanoyl-[acyl-carrier protein] <=> trans-Dec-2-enoyl-[acp]. (3R)-3-Hydroxydecanoyl-[acyl-carrier protein] <=> trans-Dec-2-enoyl-[acp] + H2O (R04535, EC 4.2.1.59). Catalysed by 3-hydroxyacyl-[acyl-carrier-protein] dehydratase: fabZ.
(16) trans-Dec-2-enoyl-[acp] <=> Decanoyl-[acp]. Decanoyl-[acp] + NAD+ <=> trans-Dec-2-enoyl-[acp] + NADH + H+ (R04961, EC 1.3.1.9). Catalysed by enoyl-[acyl-carrier protein] reductase I: PERMA_1874. Alternatively: Decanoyl-[acp] + NADP+ <=> trans-Dec-2-enoyl-[acp] + NADPH + H+ (R04962, EC 1.3.1.10). Catalysed by enoyl-[acyl-carrier protein] reductase I: PERMA_1874.
(17) Decanoyl-[acp] + Malonyl-[acyl-carrier protein] <=> 3-Oxododecanoyl-[acp]. Decanoyl-[acp] + Malonyl-[acyl-carrier protein] <=> 3-Oxododecanoyl-[acp] + CO2 + Acyl-carrier protein (R04963, EC 2.3.1.179). Catalysed by 3-oxoacyl-[acyl-carrier-protein] synthase II: fabF.
(18) 3-Oxododecanoyl-[acp] <=> (3R)-3-Hydroxydodecanoyl-[acyl-carrier protein]. (3R)-3-Hydroxydodecanoyl-[acyl-carrier protein] + NADP+ <=> 3-Oxododecanoyl-[acp] + NADPH + H+ (R04964, EC 1.1.1.100). Catalysed by 3-oxoacyl-[acyl-carrier protein] reductase: fabG, PERMA_1399.
(19) (3R)-3-Hydroxydodecanoyl-[acyl-carrier protein] <=> trans-Dodec-2-enoyl-[acp]. (3R)-3-Hydroxydodecanoyl-[acyl-carrier protein] <=> trans-Dodec-2-enoyl-[acp] + H2O (R04965, EC 4.2.1.59). Catalysed by 3-hydroxyacyl-[acyl-carrier-protein] dehydratase: fabZ.
(20) trans-Dodec-2-enoyl-[acp] <=> Dodecanoyl-[acyl-carrier protein]. Dodecanoyl-[acyl-carrier protein] + NAD+ <=> trans-Dodec-2-enoyl-[acp] + NADH + H+ (R04724, EC 1.3.1.9). Catalysed by enoyl-[acyl-carrier protein] reductase I: PERMA_1874. Alternatively: Dodecanoyl-[acyl-carrier protein] + NADP+ <=> trans-Dodec-2-enoyl-[acp] + NADPH + H+ (R04725, EC 1.3.1.10). Catalysed by enoyl-[acyl-carrier protein] reductase I: PERMA_1874.
(21) Dodecanoyl-[acyl-carrier protein] + Malonyl-[acyl-carrier protein] <=> 3-Oxotetradecanoyl-[acp]. Dodecanoyl-[acyl-carrier protein] + Malonyl-[acyl-carrier protein] <=> 3-Oxotetradecanoyl-[acp] + CO2 + Acyl-carrier protein (R04726, EC 2.3.1.179). Catalysed by 3-oxoacyl-[acyl-carrier-protein] synthase II: fabF.
(22) 3-Oxotetradecanoyl-[acp] <=> (3R)-3-Hydroxytetradecanoyl-[acyl-carrier protein]. (3R)-3-Hydroxytetradecanoyl-[acyl-carrier protein] + NADP+ <=> 3-Oxotetradecanoyl-[acp] + NADPH + H+ (R04566, EC 1.1.1.100). Catalysed by 3-oxoacyl-[acyl-carrier protein] reductase: fabG, PERMA_1399.
(23) (3R)-3-Hydroxytetradecanoyl-[acyl-carrier protein] <=> trans-Tetradec-2-enoyl-[acp]. (3R)-3-Hydroxytetradecanoyl-[acyl-carrier protein] <=> trans-Tetradec-2-enoyl-[acp] + H2O (R04568, EC 4.2.1.59). Catalysed by 3-hydroxyacyl-[acyl-carrier-protein] dehydratase: fabZ.
(24) trans-Tetradec-2-enoyl-[acp] <=> Tetradecanoyl-[acp]. Tetradecanoyl-[acp] + NAD+ <=> trans-Tetradec-2-enoyl-[acp] + NADH + H+ (R04966, EC 1.3.1.9). Catalysed by enoyl-[acyl-carrier protein] reductase I: PERMA_1874. Alternatively: Tetradecanoyl-[acp] + NADP+ <=> trans-Tetradec-2-enoyl-[acp] + NADPH + H+ (R04967, EC 1.3.1.10). Catalysed by enoyl-[acyl-carrier protein] reductase I: PERMA_1874.
(25) Tetradecanoyl-[acp] + Malonyl-[acyl-carrier protein] <=> 3-Oxohexadecanoyl-[acp]. Tetradecanoyl-[acp] + Malonyl-[acyl-carrier protein] <=> 3-Oxohexadecanoyl-[acp] + CO2 + Acyl-carrier protein (R04968, EC 2.3.1.179). Catalysed by 3-oxoacyl-[acyl-carrier-protein] synthase II: fabF.
(26) 3-Oxohexadecanoyl-[acp] <=> (3R)-3-Hydroxypalmitoyl-[acyl-carrier protein]. (3R)-3-Hydroxypalmitoyl-[acyl-carrier protein] + NADP+ <=> 3-Oxohexadecanoyl-[acp] + NADPH + H+ (R04543, EC 1.1.1.100). Catalysed by 3-oxoacyl-[acyl-carrier protein] reductase: fabG, PERMA_1399.
(27) (3R)-3-Hydroxypalmitoyl-[acyl-carrier protein] <=> trans-Hexadec-2-enoyl-[acp]. (3R)-3-Hydroxypalmitoyl-[acyl-carrier protein] <=> trans-Hexadec-2-enoyl-[acp] + H2O (R04544, EC 4.2.1.59). Catalysed by 3-hydroxyacyl-[acyl-carrier-protein] dehydratase: fabZ.
(28) trans-Hexadec-2-enoyl-[acp] <=> Hexadecanoyl-[acp]. Hexadecanoyl-[acp] + NAD+ <=> trans-Hexadec-2-enoyl-[acp] + NADH + H+ (R04969, EC 1.3.1.9). Catalysed by enoyl-[acyl-carrier protein] reductase I: PERMA_1874. Alternatively: Hexadecanoyl-[acp] + NADP+ <=> trans-Hexadec-2-enoyl-[acp] + NADPH + H+ (R04970, EC 1.3.1.10). Catalysed by enoyl-[acyl-carrier protein] reductase I: PERMA_1874.

Valine/isoleucine biosynthesis, pyruvate => valine / 2-oxobutanoate => isoleucine (module M00019, complete in this genome)
(1) Pyruvate <=> (S)-2-Acetolactate. (S)-2-Acetolactate + CO2 <=> 2 Pyruvate (R00226, EC 2.2.1.6). Catalysed by acetolactate synthase I/II/III large subunit: ilvB (PERMA_0158); acetolactate synthase I/III small subunit: ilvN (PERMA_0157).
(2) (S)-2-Acetolactate <=> 3-Hydroxy-3-methyl-2-oxobutanoic acid (R05071, EC 1.1.1.86). Catalysed by ketol-acid reductoisomerase: ilvC (PERMA_0155).
(3) 3-Hydroxy-3-methyl-2-oxobutanoic acid => (R)-2,3-Dihydroxy-3-methylbutanoate. (R)-2,3-Dihydroxy-3-methylbutanoate + NADP+ <=> 3-Hydroxy-3-methyl-2-oxobutanoic acid + NADPH + H+ (R04440, EC 1.1.1.86). Catalysed by ketol-acid reductoisomerase: ilvC.
  Alternative to steps 2-3: (S)-2-Acetolactate => (R)-2,3-Dihydroxy-3-methylbutanoate. (R)-2,3-Dihydroxy-3-methylbutanoate + NADP+ <=> (S)-2-Acetolactate + NADPH + H+ (R04439, EC 1.1.1.86). Catalysed by ketol-acid reductoisomerase: ilvC.
(4) (R)-2,3-Dihydroxy-3-methylbutanoate <=> 3-Methyl-2-oxobutanoic acid. (R)-2,3-Dihydroxy-3-methylbutanoate <=> 3-Methyl-2-oxobutanoic acid + H2O (R04441, EC 4.2.1.9). Catalysed by dihydroxy-acid dehydratase: ilvD (PERMA_0558).
(5) 3-Methyl-2-oxobutanoic acid <=> L-Valine. L-Valine + 2-Oxoglutarate <=> 3-Methyl-2-oxobutanoic acid + L-Glutamate (R01214, EC 2.6.1.42). Catalysed by branched-chain amino acid aminotransferase: ilvE (PERMA_1229).
(6) New starting compound: 2-Oxobutanoate <=> (S)-2-Aceto-2-hydroxybutanoate. Pyruvate + 2-Oxobutanoate <=> (S)-2-Aceto-2-hydroxybutanoate + CO2 (R08648, EC 2.2.1.6). Catalysed by acetolactate synthase I/II/III large subunit: ilvB; acetolactate synthase I/III small subunit: ilvN.
(7) (S)-2-Aceto-2-hydroxybutanoate <=> (R)-3-Hydroxy-3-methyl-2-oxopentanoate (R05069, EC 1.1.1.86). Catalysed by ketol-acid reductoisomerase: ilvC.
(8) (R)-3-Hydroxy-3-methyl-2-oxopentanoate => (R)-2,3-Dihydroxy-3-methylpentanoate. (R)-2,3-Dihydroxy-3-methylpentanoate + NADP+ <=> (R)-3-Hydroxy-3-methyl-2-oxopentanoate + NADPH + H+ (R05068, EC 1.1.1.86). Catalysed by ketol-acid reductoisomerase: ilvC.
(9) (R)-2,3-Dihydroxy-3-methylpentanoate <=> (S)-3-Methyl-2-oxopentanoic acid. (R)-2,3-Dihydroxy-3-methylpentanoate <=> (S)-3-Methyl-2-oxopentanoic acid + H2O (R05070, EC 4.2.1.9). Catalysed by dihydroxy-acid dehydratase: ilvD.
(10) (S)-3-Methyl-2-oxopentanoic acid <=> L-Isoleucine. L-Isoleucine + 2-Oxoglutarate <=> (S)-3-Methyl-2-oxopentanoic acid + L-Glutamate (R02199, EC 2.6.1.42). Catalysed by branched-chain amino acid aminotransferase: ilvE.

Lysine biosynthesis, succinyl-DAP pathway, aspartate => lysine (module M00016, complete in this genome)
(1) L-Aspartate <=> 4-Phospho-L-aspartate. ATP + L-Aspartate <=> ADP + 4-Phospho-L-aspartate (R00480, EC 2.7.2.4). Catalysed by aspartate kinase: PERMA_1634.
(2) 4-Phospho-L-aspartate <=> L-Aspartate 4-semialdehyde. L-Aspartate 4-semialdehyde + Orthophosphate + NADP+ <=> 4-Phospho-L-aspartate + NADPH + H+ (R02291, EC 1.2.1.11). Catalysed by aspartate-semialdehyde dehydrogenase: asd (PERMA_0373).
(3) L-Aspartate 4-semialdehyde <=> (2S,4S)-4-Hydroxy-2,3,4,5-tetrahydrodipicolinate. L-Aspartate 4-semialdehyde + Pyruvate <=> (2S,4S)-4-Hydroxy-2,3,4,5-tetrahydrodipicolinate + H2O (R10147, EC 4.3.3.7). Catalysed by 4-hydroxy-tetrahydrodipicolinate synthase: dapA (PERMA_0058).
(4) (2S,4S)-4-Hydroxy-2,3,4,5-tetrahydrodipicolinate <=> 2,3,4,5-Tetrahydrodipicolinate. 2,3,4,5-Tetrahydrodipicolinate + NAD+ + H2O <=> (2S,4S)-4-Hydroxy-2,3,4,5-tetrahydrodipicolinate + NADH + H+ (R04198, EC 1.17.1.8). Catalysed by 4-hydroxy-tetrahydrodipicolinate reductase: dapB (PERMA_0454). Alternatively: 2,3,4,5-Tetrahydrodipicolinate + NADP+ + H2O <=> (2S,4S)-4-Hydroxy-2,3,4,5-tetrahydrodipicolinate + NADPH + H+ (R04199, EC 1.17.1.8). Catalysed by 4-hydroxy-tetrahydrodipicolinate reductase: dapB.
(5) 2,3,4,5-Tetrahydrodipicolinate <=> N-Succinyl-2-L-amino-6-oxoheptanedioate. Succinyl-CoA + 2,3,4,5-Tetrahydrodipicolinate + H2O <=> CoA + N-Succinyl-2-L-amino-6-oxoheptanedioate (R04365, EC 2.3.1.117). Catalysed by 2,3,4,5-tetrahydropyridine-2,6-dicarboxylate N-succinyltransferase: PERMA_0117.
(6) N-Succinyl-2-L-amino-6-oxoheptanedioate <=> N-Succinyl-LL-2,6-diaminoheptanedioate. N-Succinyl-LL-2,6-diaminoheptanedioate + 2-Oxoglutarate <=> N-Succinyl-2-L-amino-6-oxoheptanedioate + L-Glutamate (R04475, EC 2.6.1.17). Catalysed by acetylornithine/N-succinyldiaminopimelate aminotransferase: PERMA_0177.
(7) N-Succinyl-LL-2,6-diaminoheptanedioate <=> LL-2,6-Diaminoheptanedioate. N-Succinyl-LL-2,6-diaminoheptanedioate + H2O <=> Succinate + LL-2,6-Diaminoheptanedioate (R02734, EC 3.5.1.18). Catalysed by succinyl-diaminopimelate desuccinylase: dapE (PERMA_0275).
(8) LL-2,6-Diaminoheptanedioate <=> meso-2,6-Diaminoheptanedioate (R02735, EC 5.1.1.7). Catalysed by diaminopimelate epimerase: dapF (PERMA_1018).
(9) meso-2,6-Diaminoheptanedioate <=> L-Lysine. meso-2,6-Diaminoheptanedioate <=> L-Lysine + CO2 (R00451, EC 4.1.1.20). Catalysed by diaminopimelate decarboxylase: PERMA_0884, lysA (PERMA_1389).

Pimeloyl-ACP biosynthesis, BioC-BioH pathway, malonyl-ACP => pimeloyl-ACP (module M00572, complete in this genome)
(1) Malonyl-[acyl-carrier protein] <=> Malonyl-[acp] methyl ester. S-Adenosyl-L-methionine + Malonyl-[acyl-carrier protein] <=> S-Adenosyl-L-homocysteine + Malonyl-[acp] methyl ester (R09543, EC 2.1.1.197). Catalysed by malonyl-CoA O-methyltransferase: PERMA_1857.
(2) Malonyl-[acp] methyl ester <=> 3-Ketoglutaryl-[acp] methyl ester. Malonyl-[acp] methyl ester + Malonyl-[acyl-carrier protein] <=> 3-Ketoglutaryl-[acp] methyl ester + CO2 + Acyl-carrier protein (R10115, EC 2.3.1.179). Catalysed by 3-oxoacyl-[acyl-carrier-protein] synthase II: fabF.
(3) 3-Ketoglutaryl-[acp] methyl ester <=> 3-Hydroxyglutaryl-[acp] methyl ester. 3-Ketoglutaryl-[acp] methyl ester + NADPH + H+ <=> 3-Hydroxyglutaryl-[acp] methyl ester + NADP+ (R10116, EC 1.1.1.100). Catalysed by 3-oxoacyl-[acyl-carrier protein] reductase: fabG, PERMA_1399.
(4) 3-Hydroxyglutaryl-[acp] methyl ester <=> Enoylglutaryl-[acp] methyl ester. 3-Hydroxyglutaryl-[acp] methyl ester <=> Enoylglutaryl-[acp] methyl ester + H2O (R10117, EC 4.2.1.59). Catalysed by 3-hydroxyacyl-[acyl-carrier-protein] dehydratase: fabZ.
(5) Enoylglutaryl-[acp] methyl ester <=> Glutaryl-[acp] methyl ester. Enoylglutaryl-[acp] methyl ester + NADPH + H+ <=> Glutaryl-[acp] methyl ester + NADP+ (R10118, EC 1.3.1.10). Catalysed by enoyl-[acyl-carrier protein] reductase I: PERMA_1874.
(6) Glutaryl-[acp] methyl ester <=> 3-Ketopimeloyl-[acp] methyl ester. Glutaryl-[acp] methyl ester + Malonyl-[acyl-carrier protein] <=> 3-Ketopimeloyl-[acp] methyl ester + CO2 + Acyl-carrier protein (R10119, EC 2.3.1.179). Catalysed by 3-oxoacyl-[acyl-carrier-protein] synthase II: fabF.
(7) 3-Ketopimeloyl-[acp] methyl ester <=> 3-Hydroxypimeloyl-[acp] methyl ester. 3-Ketopimeloyl-[acp] methyl ester + NADPH + H+ <=> 3-Hydroxypimeloyl-[acp] methyl ester + NADP+ (R10120, EC 1.1.1.100). Catalysed by 3-oxoacyl-[acyl-carrier protein] reductase: fabG, PERMA_1399.
(8) 3-Hydroxypimeloyl-[acp] methyl ester <=> Enoylpimeloyl-[acp] methyl ester. 3-Hydroxypimeloyl-[acp] methyl ester <=> Enoylpimeloyl-[acp] methyl ester + H2O (R10121, EC 4.2.1.59). Catalysed by 3-hydroxyacyl-[acyl-carrier-protein] dehydratase: fabZ.
(9) Enoylpimeloyl-[acp] methyl ester <=> Pimeloyl-[acyl-carrier protein] methyl ester. Enoylpimeloyl-[acp] methyl ester + NADPH + H+ <=> Pimeloyl-[acyl-carrier protein] methyl ester + NADP+ (R10122, EC 1.3.1.10). Catalysed by enoyl-[acyl-carrier protein] reductase I: PERMA_1874.
(10) Pimeloyl-[acyl-carrier protein] methyl ester <=> Pimeloyl-[acyl-carrier protein]. Pimeloyl-[acyl-carrier protein] methyl ester + H2O <=> Pimeloyl-[acyl-carrier protein] + Methanol (R09725, EC 3.1.1.85). Catalysed by pimeloyl-[acyl-carrier protein] methyl ester esterase: PERMA_1856.

Deoxyribonucleotide biosynthesis, ADP/GDP/CDP/UDP => dATP/dGTP/dCTP/dUTP (module M00053, complete in this genome)
(1) ADP <=> dADP. dADP + Thioredoxin disulfide + H2O <=> Thioredoxin + ADP (R02017, EC 1.17.4.1). Catalysed by ribonucleoside-diphosphate reductase alpha chain: PERMA_0551, PERMA_0859; ribonucleoside-diphosphate reductase beta chain: PERMA_0549.
(2) dADP <=> dATP. ATP + dADP <=> ADP + dATP (R01137, EC 2.7.4.6). Catalysed by nucleoside-diphosphate kinase: PERMA_1729.
(3) New starting compound: GDP <=> dGDP. dGDP + Thioredoxin disulfide + H2O <=> GDP + Thioredoxin (R02019, EC 1.17.4.1). Catalysed by ribonucleoside-diphosphate reductase alpha chain: PERMA_0551, PERMA_0859; ribonucleoside-diphosphate reductase beta chain: PERMA_0549.
(4) dGDP <=> dGTP. ATP + dGDP <=> ADP + dGTP (R01857, EC 2.7.4.6). Catalysed by nucleoside-diphosphate kinase: PERMA_1729.
(5) New starting compound: CDP <=> dCDP. dCDP + Thioredoxin disulfide + H2O <=> Thioredoxin + CDP (R02024, EC 1.17.4.1). Catalysed by ribonucleoside-diphosphate reductase alpha chain: PERMA_0551, PERMA_0859; ribonucleoside-diphosphate reductase beta chain: PERMA_0549.
(6) dCDP <=> dCTP. ATP + dCDP <=> ADP + dCTP (R02326, EC 2.7.4.6). Catalysed by nucleoside-diphosphate kinase: PERMA_1729.
(7) New starting compound: UDP <=> dUDP. dUDP + Thioredoxin disulfide + H2O <=> Thioredoxin + UDP (R02018, EC 1.17.4.1). Catalysed by ribonucleoside-diphosphate reductase alpha chain: PERMA_0551, PERMA_0859; ribonucleoside-diphosphate reductase beta chain: PERMA_0549.
(8) dUDP <=> dUTP. ATP + dUDP <=> ADP + dUTP (R02331, EC 2.7.4.6). Catalysed by nucleoside-diphosphate kinase: PERMA_1729.

PreQ1 biosynthesis, GTP => 7-Aminomethyl-7-deazaguanine (module M00988, complete in this genome)
(1) GTP <=> Formamidopyrimidine nucleoside triphosphate. GTP + H2O <=> Formamidopyrimidine nucleoside triphosphate (R00428, EC 3.5.4.16). Catalysed by GTP cyclohydrolase IA: folE (PERMA_0904).
(2) Formamidopyrimidine nucleoside triphosphate <=> 2,5-Diaminopyrimidine nucleoside triphosphate. Formamidopyrimidine nucleoside triphosphate + H2O <=> 2,5-Diaminopyrimidine nucleoside triphosphate + Formate (R05046, EC 3.5.4.16). Catalysed by GTP cyclohydrolase IA: folE.
(3) 2,5-Diaminopyrimidine nucleoside triphosphate <=> 2,5-Diamino-6-(5'-triphosphoryl-3',4'-trihydroxy-2'-oxopentyl)-amino-4-oxopyrimidine (R05048, EC 3.5.4.16). Catalysed by GTP cyclohydrolase IA: folE.
(4) 2,5-Diamino-6-(5'-triphosphoryl-3',4'-trihydroxy-2'-oxopentyl)-amino-4-oxopyrimidine <=> 7,8-Dihydroneopterin 3'-triphosphate. 7,8-Dihydroneopterin 3'-triphosphate + H2O <=> 2,5-Diamino-6-(5'-triphosphoryl-3',4'-trihydroxy-2'-oxopentyl)-amino-4-oxopyrimidine (R04639, EC 3.5.4.16). Catalysed by GTP cyclohydrolase IA: folE.
(5) 7,8-Dihydroneopterin 3'-triphosphate <=> 6-Carboxy-5,6,7,8-tetrahydropterin. 7,8-Dihydroneopterin 3'-triphosphate + H2O <=> 6-Carboxy-5,6,7,8-tetrahydropterin + Acetaldehyde + Triphosphate (R09959, EC 4.1.2.50). Catalysed by 6-pyruvoyltetrahydropterin/6-carboxytetrahydropterin synthase: PERMA_0330, PERMA_1385.
(6) 6-Carboxy-5,6,7,8-tetrahydropterin <=> 7-Carboxy-7-carbaguanine. 6-Carboxy-5,6,7,8-tetrahydropterin <=> 7-Carboxy-7-carbaguanine + Ammonia (R10002, EC 4.3.99.3). Catalysed by 7-carboxy-7-deazaguanine synthase: PERMA_1320.
(7) 7-Carboxy-7-carbaguanine <=> 7-Cyano-7-carbaguanine. 2 ATP + Ammonia + 7-Carboxy-7-carbaguanine <=> 2 AMP + 2 Diphosphate + 7-Cyano-7-carbaguanine (R09978, EC 6.3.4.20). Catalysed by 7-cyano-7-deazaguanine synthase: PERMA_1976.
(8) 7-Cyano-7-carbaguanine <=> 7-Aminomethyl-7-carbaguanine. 7-Aminomethyl-7-carbaguanine + 2 NADP+ <=> 7-Cyano-7-carbaguanine + 2 NADPH + 2 H+ (R07605, EC 1.7.1.13). Catalysed by 7-cyano-7-deazaguanine reductase: queF (PERMA_0360).

Citrate cycle, first carbon oxidation, oxaloacetate => 2-oxoglutarate (module M00010, complete in this genome)
(1) Oxaloacetate + Acetyl-CoA <=> Citrate. Citrate + CoA <=> Acetyl-CoA + H2O + Oxaloacetate (R00351, EC 2.3.3.5). Catalysed by 2-methylcitrate synthase: PERMA_1528.
(2) Citrate <=> Isocitrate. Citrate <=> cis-Aconitate + H2O (R01325, EC 4.2.1.3). Catalysed by aconitate hydratase 2 / 2-methylisocitrate dehydratase: acnB (PERMA_1441). Then: Isocitrate <=> cis-Aconitate + H2O (R01900, EC 4.2.1.3). Catalysed by aconitate hydratase 2 / 2-methylisocitrate dehydratase: acnB. Alternatively: Citrate <=> Isocitrate (R01324, EC 4.2.1.3). Catalysed by aconitate hydratase 2 / 2-methylisocitrate dehydratase: acnB.
(3) Isocitrate <=> 2-Oxoglutarate. Isocitrate + NADP+ <=> Oxalosuccinate + NADPH + H+ (R01899, EC 1.1.1.42). Catalysed by isocitrate dehydrogenase: PERMA_1716. Then: Oxalosuccinate <=> 2-Oxoglutarate + CO2 (R00268, EC 1.1.1.42). Catalysed by isocitrate dehydrogenase: PERMA_1716. Alternatively: Isocitrate + NADP+ <=> 2-Oxoglutarate + CO2 + NADPH + H+ (R00267, EC 1.1.1.42). Catalysed by isocitrate dehydrogenase: PERMA_1716.

Tryptophan biosynthesis, chorismate => tryptophan (module M00023, complete in this genome)
(1) Chorismate <=> Anthranilate. Chorismate + Ammonia <=> Anthranilate + Pyruvate + H2O (R00985, EC 4.1.3.27). Catalysed by anthranilate synthase component I: trpE (PERMA_0276); anthranilate synthase component II: PERMA_1560. Alternatively: Chorismate + L-Glutamine <=> Anthranilate + Pyruvate + L-Glutamate (R00986, EC 4.1.3.27). Catalysed by anthranilate synthase component I: trpE; anthranilate synthase component II: PERMA_1560.
(2) Anthranilate <=> N-(5-Phospho-D-ribosyl)anthranilate. N-(5-Phospho-D-ribosyl)anthranilate + Diphosphate <=> Anthranilate + 5-Phospho-alpha-D-ribose 1-diphosphate (R01073, EC 2.4.2.18). Catalysed by anthranilate phosphoribosyltransferase: PERMA_1239, trpD (PERMA_1396).
(3) N-(5-Phospho-D-ribosyl)anthranilate <=> 1-(2-Carboxyphenylamino)-1-deoxy-D-ribulose 5-phosphate (R03509, EC 5.3.1.24). Catalysed by phosphoribosylanthranilate isomerase: trpF (PERMA_0501).
(4) 1-(2-Carboxyphenylamino)-1-deoxy-D-ribulose 5-phosphate <=> Indoleglycerol phosphate. 1-(2-Carboxyphenylamino)-1-deoxy-D-ribulose 5-phosphate <=> Indoleglycerol phosphate + CO2 + H2O (R03508, EC 4.1.1.48). Catalysed by indole-3-glycerol phosphate synthase: trpC (PERMA_0936).
(5) Indoleglycerol phosphate <=> L-Tryptophan. L-Serine + Indoleglycerol phosphate <=> L-Tryptophan + D-Glyceraldehyde 3-phosphate + H2O (R02722, EC 4.2.1.20). Catalysed by tryptophan synthase alpha chain: trpA (PERMA_1327); tryptophan synthase beta chain: trpB (PERMA_0573); tryptophan synthase beta chain: PERMA_0647.

Glycolysis, core module involving three-carbon compounds (module M00002, complete in this genome)
(1) Glycerone phosphate <=> D-Glyceraldehyde 3-phosphate. D-Glyceraldehyde 3-phosphate <=> Glycerone phosphate (R01015, EC 5.3.1.1). Catalysed by triosephosphate isomerase (TIM): tpiA (PERMA_1046).
(2) D-Glyceraldehyde 3-phosphate <=> 3-Phospho-D-glyceroyl phosphate. D-Glyceraldehyde 3-phosphate + Orthophosphate + NAD+ <=> 3-Phospho-D-glyceroyl phosphate + NADH + H+ (R01061, EC 1.2.1.12). Catalysed by glyceraldehyde 3-phosphate dehydrogenase (phosphorylating): gap (PERMA_0470).
(3) 3-Phospho-D-glyceroyl phosphate <=> 3-Phospho-D-glycerate. ATP + 3-Phospho-D-glycerate <=> ADP + 3-Phospho-D-glyceroyl phosphate (R01512, EC 2.7.2.3). Catalysed by phosphoglycerate kinase: pgk (PERMA_0227).
(4) 3-Phospho-D-glycerate <=> 2-Phospho-D-glycerate. 2-Phospho-D-glycerate <=> 3-Phospho-D-glycerate (R01518, EC 5.4.2.11). Catalysed by 2,3-bisphosphoglycerate-dependent phosphoglycerate mutase: PERMA_1047.
(5) 2-Phospho-D-glycerate <=> Phosphoenolpyruvate. 2-Phospho-D-glycerate <=> Phosphoenolpyruvate + H2O (R00658, EC 4.2.1.11). Catalysed by enolase 1/2/3: eno (PERMA_1636).
(6) Phosphoenolpyruvate <=> Pyruvate. ATP + Pyruvate <=> ADP + Phosphoenolpyruvate (R00200, EC 2.7.1.40). Catalysed by pyruvate kinase: pyk (PERMA_0022).

Threonine biosynthesis, aspartate => homoserine => threonine (module M00018, complete in this genome)
(1) L-Aspartate <=> 4-Phospho-L-aspartate. Reaction R00480 (PERMA_1634), as in step 1 of module M00016.
(2) 4-Phospho-L-aspartate <=> L-Aspartate 4-semialdehyde. Reaction R02291 (asd), as in step 2 of module M00016.
(3) L-Aspartate 4-semialdehyde <=> L-Homoserine. L-Homoserine + NAD+ <=> L-Aspartate 4-semialdehyde + NADH + H+ (R01773, EC 1.1.1.3). Catalysed by homoserine dehydrogenase: PERMA_1054. Alternatively: L-Homoserine + NADP+ <=> L-Aspartate 4-semialdehyde + NADPH + H+ (R01775, EC 1.1.1.3). Catalysed by homoserine dehydrogenase: PERMA_1054.
(4) L-Homoserine <=> O-Phospho-L-homoserine. ATP + L-Homoserine <=> ADP + O-Phospho-L-homoserine (R01771, EC 2.7.1.39). Catalysed by homoserine kinase: thrB (PERMA_1085).
(5) O-Phospho-L-homoserine <=> L-Threonine. O-Phospho-L-homoserine + H2O <=> L-Threonine + Orthophosphate (R01466, EC 4.2.3.1). Catalysed by threonine synthase: thrC_1 (PERMA_0223), thrC_2 (PERMA_0257).

Ornithine biosynthesis, glutamate => ornithine (module M00028, complete in this genome)
(1) L-Glutamate <=> N-Acetyl-L-glutamate. Acetyl-CoA + L-Glutamate <=> CoA + N-Acetyl-L-glutamate (R00259, EC 2.3.1.1). Catalysed by amino-acid N-acetyltransferase: PERMA_1160; glutamate N-acetyltransferase / amino-acid N-acetyltransferase: argJ (PERMA_1638).
(2) N-Acetyl-L-glutamate <=> N-Acetyl-L-glutamate 5-phosphate. ATP + N-Acetyl-L-glutamate <=> ADP + N-Acetyl-L-glutamate 5-phosphate (R02649, EC 2.7.2.8). Catalysed by acetylglutamate kinase: argB (PERMA_1517).
(3) N-Acetyl-L-glutamate 5-phosphate <=> N-Acetyl-L-glutamate 5-semialdehyde. N-Acetyl-L-glutamate 5-semialdehyde + Orthophosphate + NADP+ <=> N-Acetyl-L-glutamate 5-phosphate + NADPH + H+ (R03443, EC 1.2.1.38). Catalysed by N-acetyl-gamma-glutamyl-phosphate reductase: argC (PERMA_0431).
(4) N-Acetyl-L-glutamate 5-semialdehyde <=> N-Acetylornithine. N-Acetylornithine + 2-Oxoglutarate <=> N-Acetyl-L-glutamate 5-semialdehyde + L-Glutamate (R02283, EC 2.6.1.11). Catalysed by acetylornithine/N-succinyldiaminopimelate aminotransferase: PERMA_0177.
(5) N-Acetylornithine <=> L-Ornithine. N-Acetylornithine + L-Glutamate <=> L-Ornithine + N-Acetyl-L-glutamate (R02282, EC 2.3.1.35). Catalysed by glutamate N-acetyltransferase / amino-acid N-acetyltransferase: argJ.

Guanine ribonucleotide biosynthesis, IMP => GDP,GTP (module M00050, complete in this genome)
(1) IMP <=> Xanthosine 5'-phosphate. IMP + NAD+ + H2O <=> Xanthosine 5'-phosphate + NADH + H+ (R01130, EC 1.1.1.205). Catalysed by IMP dehydrogenase: guaB (PERMA_0224).
(2) Xanthosine 5'-phosphate <=> GMP. ATP + Xanthosine 5'-phosphate + Ammonia <=> AMP + Diphosphate + GMP (R01230, EC 6.3.5.2). Catalysed by GMP synthase (glutamine-hydrolysing): guaA (PERMA_0029). Alternatively: ATP + Xanthosine 5'-phosphate + L-Glutamine + H2O <=> AMP + Diphosphate + GMP + L-Glutamate (R01231, EC 6.3.5.2). Catalysed by GMP synthase (glutamine-hydrolysing): guaA.
(3) GMP <=> GDP. ATP + GMP <=> ADP + GDP (R00332, EC 2.7.4.8). Catalysed by guanylate kinase: gmk (PERMA_1421).
(4) GDP <=> GTP. ATP + GDP <=> ADP + GTP (R00330, EC 2.7.4.6). Catalysed by nucleoside-diphosphate kinase: PERMA_1729.

Pyrimidine ribonucleotide biosynthesis, UMP => UDP/UTP,CDP/CTP (module M00052, complete in this genome)
(1) UMP <=> UDP. ATP + UMP <=> ADP + UDP (R00158, EC 2.7.4.22). Catalysed by uridylate kinase: pyrH (PERMA_0233).
(2) UDP <=> UTP. ATP + UDP <=> ADP + UTP (R00156, EC 2.7.4.6). Catalysed by nucleoside-diphosphate kinase: PERMA_1729.
(3) UTP <=> CTP. ATP + UTP + Ammonia <=> ADP + Orthophosphate + CTP (R00571, EC 6.3.4.2). Catalysed by CTP synthase: pyrG (PERMA_0596). Alternatively: ATP + UTP + L-Glutamine + H2O <=> ADP + Orthophosphate + CTP + L-Glutamate (R00573, EC 6.3.4.2). Catalysed by CTP synthase: pyrG.
(4) CTP <=> CDP. ATP + CDP <=> ADP + CTP (R00570, EC 2.7.4.6). Catalysed by nucleoside-diphosphate kinase: PERMA_1729.

ADP-LDmanHep biosynthesis, sedoheptulose-7P => ADP-LDmanHep (module M00064, complete in this genome)
(1) Sedoheptulose 7-phosphate <=> D-glycero-beta-D-manno-Heptose 7-phosphate (R05645, EC 5.3.1.28). Catalysed by D-sedoheptulose 7-phosphate isomerase: gmhA (PERMA_1830).
(2) D-glycero-beta-D-manno-Heptose 7-phosphate <=> D-glycero-beta-D-manno-Heptose 1,7-bisphosphate. ATP + D-glycero-beta-D-manno-Heptose 7-phosphate <=> ADP + D-glycero-beta-D-manno-Heptose 1,7-bisphosphate (R05646, EC 2.7.1.167). Catalysed by D-glycero-beta-D-manno-heptose-7-phosphate kinase: rfaE_1 (PERMA_0432).
(3) D-glycero-beta-D-manno-Heptose 1,7-bisphosphate <=> D-glycero-beta-D-manno-Heptose 1-phosphate. D-glycero-beta-D-manno-Heptose 1,7-bisphosphate + H2O <=> D-glycero-beta-D-manno-Heptose 1-phosphate + Orthophosphate (R05647, EC 3.1.3.82). Catalysed by D-glycero-D-manno-heptose 1,7-bisphosphate phosphatase: PERMA_0686.
(4) D-glycero-beta-D-manno-Heptose 1-phosphate <=> ADP-D-glycero-beta-D-manno-heptose. ATP + D-glycero-beta-D-manno-Heptose 1-phosphate <=> Diphosphate + ADP-D-glycero-beta-D-manno-heptose (R05644, EC 2.7.7.70). Catalysed by D-glycero-beta-D-manno-heptose 1-phosphate adenylyltransferase: rfaE_2 (PERMA_1930).
(5) ADP-D-glycero-beta-D-manno-heptose <=> ADP-L-glycero-beta-D-manno-heptose (R05176, EC 5.1.3.20). Catalysed by ADP-L-glycero-D-manno-heptose 6-epimerase: rfaD (PERMA_1084).

NAD biosynthesis, aspartate => quinolinate => NAD (module M00115, complete in this genome)
(1) L-Aspartate <=> Iminoaspartate. L-Aspartate + Oxygen <=> Iminoaspartate + Hydrogen peroxide (R00481, EC 1.4.3.16). Catalysed by L-aspartate oxidase: nadB (PERMA_0497).
(2) Iminoaspartate <=> Quinolinate. Quinolinate + 2 H2O + Orthophosphate <=> Iminoaspartate + Glycerone phosphate (R04292, EC 2.5.1.72). Catalysed by quinolinate synthase: nadA (PERMA_1761).
(3) Quinolinate <=> Nicotinate D-ribonucleotide. Nicotinate D-ribonucleotide + Diphosphate + CO2 <=> Quinolinate + 5-Phospho-alpha-D-ribose 1-diphosphate (R03348, EC 2.4.2.19). Catalysed by nicotinate-nucleotide pyrophosphorylase (carboxylating): nadC (PERMA_0388).
(4) Nicotinate D-ribonucleotide <=> Deamino-NAD+. ATP + Nicotinate D-ribonucleotide <=> Diphosphate + Deamino-NAD+ (R03005, EC 2.7.7.18). Catalysed by nicotinate-nucleotide adenylyltransferase: nadD (PERMA_1464).
(5) Deamino-NAD+ <=> NAD+. ATP + Deamino-NAD+ + L-Glutamine + H2O <=> AMP + Diphosphate + NAD+ + L-Glutamate (R00257, EC 6.3.5.1). Catalysed by NAD+ synthase (glutamine-hydrolysing): nadE (PERMA_0609).

Pantothenate biosynthesis, valine/L-aspartate => pantothenate (module M00119, complete in this genome)
(1) L-Valine <=> 3-Methyl-2-oxobutanoic acid. Reaction R01214 (ilvE), as in step 5 of module M00019.
(2) 3-Methyl-2-oxobutanoic acid <=> 2-Dehydropantoate. 5,10-Methylenetetrahydrofolate + 3-Methyl-2-oxobutanoic acid + H2O <=> Tetrahydrofolate + 2-Dehydropantoate (R01226, EC 2.1.2.11). Catalysed by 3-methyl-2-oxobutanoate hydroxymethyltransferase: panB (PERMA_1684).
(3) 2-Dehydropantoate <=> (R)-Pantoate. (R)-Pantoate + NADP+ <=> 2-Dehydropantoate + NADPH + H+ (R02472, EC 1.1.1.169). Catalysed by 2-dehydropantoate 2-reductase: panE (PERMA_0258).
(4) New starting compound: L-Aspartate <=> beta-Alanine. L-Aspartate <=> beta-Alanine + CO2 (R00489, EC 4.1.1.11). Catalysed by aspartate 1-decarboxylase: panD (PERMA_1512).
(5) (R)-Pantoate + beta-Alanine <=> Pantothenate. ATP + (R)-Pantoate + beta-Alanine <=> AMP + Diphosphate + Pantothenate (R02473, EC 6.3.2.1). Catalysed by pantoate--beta-alanine ligase: panC (PERMA_1115).

Pentose phosphate pathway, non-oxidative phase, fructose-6P => ribose-5P (module M00007, complete in this genome)
(1) D-Fructose 6-phosphate + D-Glyceraldehyde 3-phosphate <=> D-Erythrose 4-phosphate + D-Xylulose 5-phosphate (R01067, EC 2.2.1.1). Catalysed by transketolase: tkt (PERMA_1704).
